Membrane bioenergetics in an organism or community that the file does not name
Subsystem of SRR9220424.asm1 (Gibbons-Lab/2021_microbiome_course_data), a genome-scale metabolic model of an organism or community that the file does not name. It holds 3 reactions and 2 genes.
The model file names no subsystems; reactions are grouped by the subsystem or pathway that their identifiers have in BiGG, VMH, KEGG or MetaCyc, so a group may be only a fragment of its pathway.

reaction | equation | compartment | EC | gene rule | PMID
Menaquinol oxidase  71 protons | 2 H+ [cytosol] + Menaquinol 7 [cytosol] + 0.5 O2 [cytosol] → H2O [cytosol] + 2 H+ [extracellular space] + Menaquinone 7 [cytosol] | several | - | k79_459_26 | -
FMN reductase  NADPH dependent | FMN C17H19N4O9P + H+ + NADPH → Flavin mononucleotide reduced C17H21N4O9P + NADP+ | cytosol | - | - | -
Nitrate reductase | 2 H+ [cytosol] + Menaquinol 7 [cytosol] + Nitrate [cytosol] → H2O [cytosol] + 2 H+ [extracellular space] + Menaquinone 7 [cytosol] + Nitrite [cytosol] | several | - | k79_477_37 | -